azospira_genomic (mishakula-group/community_sampling): polyphosphate metabolism
Organism: an organism or community that the file does not name
3 reactions and 3 genes.
The model file names no subsystems; reactions are grouped by the subsystem or pathway that their identifiers have in BiGG, VMH, KEGG or MetaCyc, so a group may be only a fragment of its pathway.

- H2O0 [oryzae_c] + Guanosine 5'-triphosphate,3'-diphosphate0 [oryzae_c] + 0.01 oryzae_GDTP_oryzae_c upper bound [fraction_reaction] => Phosphate0 [oryzae_c] + H+0 [oryzae_c] + Guanosine 3',5'-bis(diphosphate)0 [oryzae_c]. guanosine 3'-diphosphate 5'-triphosphate 5'-phosphohydrolase (EC 3.6.1.40), encoded by oryzae_NC_016616_1_2076462_2077214 or oryzae_NC_016616_1_2988211_2986757.
- Phosphate0 [oryzae_c] + ATP0 [oryzae_c] + 0.01 oryzae_rxn09176_oryzae_c0_oryzae_c upper bound [fraction_reaction] => PPi0 [oryzae_c] + ADP0 [oryzae_c]. polyphosphate kinase (EC 2.7.4.1), encoded by oryzae_NC_016616_1_2988485_2990554.
- PPi0 [oryzae_c] + ATP0 [oryzae_c] + 0.01 oryzae_rxn00104_oryzae_c0_oryzae_c upper bound [fraction_reaction] <=> ADP0 [oryzae_c] + Triphosphate0 [oryzae_c] + 0.01 oryzae_rxn00104_oryzae_c0_oryzae_c lower bound [fraction_reaction]. polyphosphate kinase (EC 2.7.4.1), encoded by oryzae_NC_016616_1_2988485_2990554.

Genes: oryzae_NC_016616_1_2988485_2990554, oryzae_NC_016616_1_2076462_2077214, oryzae_NC_016616_1_2988211_2986757